One subsystem of SRR9275158.asm1 (Gibbons-Lab/2021_microbiome_course_data), a genome-scale metabolic model of an organism or community that the file does not name: 5 reactions and 5 genes.
The model file names no subsystems; reactions are grouped by the subsystem or pathway that their identifiers have in BiGG, VMH, KEGG or MetaCyc, so a group may be only a fragment of its pathway.

1. Dihydropyrimidinase (5,6-dihydrouracil), EC 3.5.2.2
   5,6-dihydrouracil + H2O → N-Carbamoyl-beta-alanine + H+  (cytosol)
   Genes: k141_176_12 or k141_88_109

2. Dihydropyrimidinase (dihydrothymine), EC 3.5.2.2
   5,6-Dihydrothymine + H2O → 3-Ureidoisobutyrate + H+  (cytosol)
   Genes: k141_176_12

3. Beta-ureidopropionase (D-3-amino-isobutanoate forming)
   3-Ureidoisobutyrate + H2O + 2 H+ → D-3-Amino-isobutanoate + CO2 + Ammonium  (cytosol)
   Genes: k141_21_19

4. Dihydrouracil dehydrogenase (NADP), EC 1.3.1.2
   5,6-dihydrouracil + NADP+ ⇌ H+ + NADPH + Uracil  (cytosol)
   Genes: k141_135_51 or (k141_135_51 and k141_144_22)

5. Dihydrothymin dehydrogenase (NADP), EC 1.3.1.2
   5,6-Dihydrothymine + NADP+ ⇌ H+ + NADPH + Thymine  (cytosol)
   Genes: k141_135_51 or (k141_135_51 and k141_144_22)

Subsystem: Pyrimidine catabolism